One subsystem of AGORA2 Escherichia coli EC1848, a genome-scale metabolic model of Escherichia coli EC1848, version 2.01: 27 reactions and 28 genes.

- cellobiose + H2O → 2 D-glucose in the cytosol. 1,4-beta-D-Glucan glucohydrolase (EC 3.2.1.21), encoded by WP_000871478.1.
- H2O + alpha-Methyl-D-glucoside ⇌ D-glucose + methanol in the cytosol. beta-glucosidase (methyl-alpha-D-glucoside) (EC 3.2.1.21), encoded by WP_000871478.1.
- H2O + beta-Methylglucoside ⇌ D-glucose + methanol in the cytosol. beta-glucosidase (EC 3.2.1.21), encoded by WP_000871478.1.
- Maltose + phosphate ⇌ beta D-Glucose 1-phosphate + D-glucose in the cytosol. Maltose phosphorylase (EC 2.4.1.8), encoded by BC05_RS15570 and BC05_RS15570.
- phosphate + Trehalose ⇌ beta D-Glucose 1-phosphate + D-glucose in the cytosol. alpha,alpha-Trehalose:orthophosphate beta-D-glucosyltransferase (EC 2.4.1.64), encoded by BC05_RS15570 and BC05_RS15570.
- 2 Sucrose ⇌ 1F-beta-D-Fructosylsucrose + D-glucose in the cytosol. Sucrose:sucrose 1F-beta-D-fructosyltransferase, encoded by BC05_RS19115 or WP_001301736.1.
- ATP + cellobiose → 6-Phospho-beta-D-glucosyl-(1,4)-D-glucose + ADP + H+ in the cytosol. beta-glucoside kinase, cellobiose kinase, encoded by WP_001116562.1 or BC05_RS17445.
- ADP alpha-D-glucoside(2-) → ADP + Glycogen + H+ in the cytosol. glycogen synthase (ADPGlc) (EC 2.4.1.21), encoded by BC05_RS04460.
- Glycogen + phosphate → D-Glucose 1-phosphate in the cytosol. glycogen phosphorylase, encoded by BC05_RS04530 or (WP_000993447.1 or WP_000081903.1 or BC05_RS04465).
- 3-Phospho-D-glyceroyl phosphate + D-Glucose 1-phosphate → 3-Phospho-D-glycerate + Alpha-D-Glucose 1,6-bisphosphate in the cytosol. 3 phospho D glyceroyl phosphate alpha D glucose 1 phosphate 6 phosphotransferase, encoded by BC05_RS01750.
- 2 D-Glucose 1-phosphate + H+ → Alpha-D-Glucose 1,6-bisphosphate + D-glucose in the cytosol. D Glucose 1 phosphate D glucose 1 phosphate 6 phosphotransferase irreversible, encoded by WP_001301733.1.
- maltopentaose + phosphate ⇌ D-Glucose 1-phosphate + Maltotetraose in the cytosol. Maltodextrin phosphorylase (maltopentaose) (EC 2.4.1.1), encoded by BC05_RS04530.
- Maltohexaose + phosphate ⇌ D-Glucose 1-phosphate + maltopentaose in the cytosol. Maltodextrin phosphorylase (maltohexaose) (EC 2.4.1.1), encoded by BC05_RS04530.
- maltoheptaose + phosphate ⇌ D-Glucose 1-phosphate + Maltohexaose in the cytosol. Maltodextrin phosphorylase (maltoheptaose) (EC 2.4.1.1), encoded by BC05_RS04530.
- Maltose + Maltohexaose → D-glucose + maltoheptaose in the cytosol. Amylomaltase (maltohexaose) (EC 2.4.1.25), encoded by BC05_RS04535.
- Maltose + maltopentaose → D-glucose + Maltohexaose in the cytosol. Amylomaltase (maltopentaose) (EC 2.4.1.25), encoded by BC05_RS04535.
- Maltose + Maltotetraose → D-glucose + maltopentaose in the cytosol. Amylomaltase (maltotetraose) (EC 2.4.1.25), encoded by BC05_RS04535.
- H2O + Maltose 6-phosphate → D-Glucose 6-phosphate + D-glucose in the cytosol. maltose-6-phosphate hydrolase (EC 3.2.1.122), encoded by BC05_RS02850.
- D-Glucose 6-phosphate + UDPglucose → H+ + alpha,alpha-Trehalose 6-phosphate + UDP in the cytosol. alpha,alpha-trehalose-phosphate synthase (UDP-forming) (EC 2.4.1.15), encoded by BC05_RS12780.
- H2O + alpha,alpha-Trehalose 6-phosphate → D-Glucose 6-phosphate + D-glucose in the cytosol. trehalose-6-phosphate hydrolase (EC 3.2.1.93), encoded by BC05_RS24675.
- H2O + alpha,alpha-Trehalose 6-phosphate → phosphate + Trehalose in the cytosol. trehalose-phosphatase (EC 3.1.3.12), encoded by BC05_RS12775.
- Trehalose ⇌ Maltose in the cytosol. maltose trehalose isomerase (EC 5.4.99.16), encoded by BC05_RS06770 or WP_000064252.1.
- Maltose + maltotriose → D-glucose + Maltotetraose in the cytosol. Amylomaltase (maltotriose) (EC 2.4.1.25), encoded by BC05_RS04535.
- H2O + Maltose → 2 D-glucose in the cytosol. Alpha-Glucosidase (EC 3.2.1.20), encoded by (WP_000695517.1 or WP_000380861.1) or BC05_RS21880.
- Acetyl-CoA + Maltose ⇌ Acetyl-maltose + CoA in the cytosol. maltose O-acetyltransferase (EC 2.3.1.79), encoded by WP_000102553.1 or BC05_RS21590.
- H2O + Trehalose → 2 D-glucose in the cytosol. Alpha, Alpha-Trehalase (EC 3.2.1.28), encoded by WP_000934216.1 or BC05_RS03855.
- H2O + UDPglucose → D-Glucose 1-phosphate + 2 H+ + UMP in the cytosol. UDPglucose Pyrophosphohydrolase (EC 3.6.1.45, 3.6.1.8, 3.6.1.9), encoded by BC05_RS21485.

Genes: BC05_RS04535, WP_000871478.1, WP_001116562.1, BC05_RS17445, BC05_RS01750, WP_001301733.1, BC05_RS04530, WP_000993447.1, WP_000081903.1, BC05_RS04465, BC05_RS04460, WP_000695517.1, WP_000380861.1, BC05_RS21880, BC05_RS02850, WP_000102553.1, BC05_RS21590, BC05_RS15570, BC05_RS06770, WP_000064252.1, BC05_RS19115, WP_001301736.1, BC05_RS24675, BC05_RS12775, BC05_RS12780, WP_000934216.1, BC05_RS03855, BC05_RS21485

Subsystem: Starch and sucrose metabolism